Path2Models BMID000000141121: Xylene degradation
Organism: Klebsiella variicola (strain At-22)
18 reactions and 28 genes.
The model assigns no subsystems; reactions are grouped by the KEGG pathway of their KEGG reaction, so a group may be only a fragment of its pathway. Arrows are two-way because the pipeline did not curate directions.

1. R02601 (MNXR3976_i), EC 4.2.1.-, 4.2.1.80
   H2O + 2-Hydroxy-2,4-pentadienoate ⇌ 4-hydroxy-2-oxopentanoate  (intracellular)
   Genes: Kvar_2156 or MetaCyc_GHXG_2200_MONOMER or MetaCyc_GHXG_4545_MONOMER

2. 4-hydroxy-2-oxopentanoate pyruvate-lyase (acetaldehyde-forming) (MNXR2997_i), EC 4.1.3.39
   pyruvate + acetaldehyde ⇌ 4-hydroxy-2-oxopentanoate  (intracellular)
   Genes: Kvar_2158 or MetaCyc_GHXG_2202_MONOMER or MetaCyc_GHXG_1436_MONOMER or MetaCyc_GHXG_4546_MONOMER

3. R05291 (MNXR59820_i), EC 1.14.12.-
   H(+) + p-toluate + dioxygen + NADPH ⇌ cis-1,2-dihydroxy-4-methylcyclohexa-3,5-diene-1-carboxylate + NADP(+)  (intracellular)
   Genes: Kvar_2432 or Kvar_2433 or Kvar_2434

4. R05290 (MNXR55868_i), EC 1.14.12.-, 1.14.12.10
   H(+) + NADH(2-) + p-toluate + dioxygen ⇌ cis-1,2-dihydroxy-4-methylcyclohexa-3,5-diene-1-carboxylate + NAD(+)  (intracellular)
   Genes: Kvar_2432 or Kvar_2433 or Kvar_2434

5. cis-1,2-Dihydroxy-4-methylcyclohexa-3,5-diene-1-carboxylate:NAD+ oxidoreductase (decarboxylating) (MNXR55217_i), EC 1.3.1.67
   H(+) + NADH(2-) + CO(2) + 4-methylcatechol ⇌ H(+) + cis-1,2-dihydroxy-4-methylcyclohexa-3,5-diene-1-carboxylate + NAD(+)  (intracellular)
   Genes: Kvar_2435

6. cis-1,2-Dihydroxy-4-methylcyclohexa-3,5-diene-1-carboxylate:NADP+ oxidoreductase (decarboxylating) (MNXR56608_i), EC 1.3.1.67
   CO(2) + NADPH + 4-methylcatechol ⇌ cis-1,2-dihydroxy-4-methylcyclohexa-3,5-diene-1-carboxylate + NADP(+)  (intracellular)
   Genes: Kvar_2435

7. acetaldehyde:NAD+ oxidoreductase (CoA-acetylating) (MNXR353_i), EC 1.2.1.10
   H(+) + NADH(2-) + acetyl-CoA(4-) ⇌ CoA + acetaldehyde + NAD(+)  (intracellular)
   Genes: Kvar_1266 or Kvar_1983 or Kvar_2157 or MetaCyc_GHXG_868_MONOMER or MetaCyc_GHXG_1292_MONOMER or MetaCyc_GHXG_2434_MONOMER or MetaCyc_GHXG_2746_MONOMER or MetaCyc_GHXG_3410_MONOMER or MetaCyc_GHXG_3901_MONOMER or MetaCyc_GHXG_4532_MONOMER or MetaCyc_GHXG_4561_MONOMER or MetaCyc_GHXG_4594_MONOMER or MetaCyc_GHXG_2201_MONOMER

8. propanal:NAD+ oxidoreductase (CoA-acylating) (MNXR3606_i), EC 1.2.1.10, 1.2.1.27
   H(+) + NADH(2-) + propionyl-CoA(4-) ⇌ CoA + NAD(+) + propanal  (intracellular)
   Genes: Kvar_0854

9. R05428 (MNXR16097_i), EC 1.14.12.-
   H(+) + NADH(2-) + dioxygen + o-toluate ⇌ 1,6-dihydroxy-2-methylcyclohexa-2,4-diene-1-carboxylate + NAD(+)  (intracellular)
   Genes: Kvar_2432 or Kvar_2433 or Kvar_2434

10. 1,2-Dihydroxy-6-methylcyclohexa-3,5-dienecarboxylate:NAD+ oxidoreductase (decarboxylating) (MNXR1532_i), EC 1.3.1.68
   1,6-dihydroxy-2-methylcyclohexa-2,4-diene-1-carboxylate + NAD(+) ⇌ NADH(2-) + 3-methylcatechol + CO(2)  (intracellular)
   Genes: Kvar_2435

11. 1,6-dihydroxy-5-methylcyclohexa-2,4-dienecarboxylate:NAD+ oxidoreductase (decarboxylating) (MNXR55216_i), EC 1.3.1.-
   H(+) + NAD(+) + 1,2-Dihydroxy-3-methylcyclohexa-3,5-dienecarboxylate ⇌ H(+) + NADH(2-) + 3-methylcatechol + CO(2)  (intracellular)
   Genes: Kvar_2435

12. R05665 (MNXR31928_i), EC 1.14.12.-, 1.14.12.10
   H(+) + NADH(2-) + dioxygen + m-toluate ⇌ NAD(+) + 1,2-Dihydroxy-3-methylcyclohexa-3,5-dienecarboxylate  (intracellular)
   Genes: Kvar_2432 or Kvar_2433 or Kvar_2434

13. 4-Methylbenzyl alcohol:NAD+ oxidoreductase (MNXR242_i), EC 1.1.1.90
   H(+) + NADH(2-) + p-tolualdehyde ⇌ 4-methylbenzyl alcohol + NAD(+)  (intracellular)
   Genes: Kvar_2358

14. R05347 (MNXR169_i), EC 1.1.1.90
   H(+) + NADH(2-) + m-tolualdehyde ⇌ 3-methylbenzyl alcohol + NAD(+)  (intracellular)
   Genes: Kvar_2358

15. R05348 (MNXR16033_i), EC 1.1.1.90
   H(+) + NADH(2-) + o-tolualdehyde ⇌ 2-Methylbenzyl alcohol + NAD(+)  (intracellular)
   Genes: Kvar_2358

16. R05298 (MNXR2998_i), EC 4.1.3.-, 4.1.3.39
   pyruvate + propanal ⇌ 4-hydroxy-2-oxohexanoate  (intracellular)
   Genes: Kvar_2158 or MetaCyc_GHXG_2202_MONOMER

17. R05297 (MNXR55808_i), EC 4.2.1.132, 4.2.1.80
   2-Hydroxy-cis-hex-2,4-dienoate + H2O ⇌ 4-hydroxy-2-oxohexanoate  (intracellular)
   Genes: Kvar_2156

18. 2-Hydroxy-5-methyl-cis,cis-muconate 2-Oxo-5-methyl-cis-muconate isomerase (MNXR30526_i), EC 5.3.2.-
   2-Hydroxy-5-methyl-cis,cis-muconate ⇌ 5-methyl-2-oxo-3-hexene-1,6-dioate  (intracellular)
   Genes: Kvar_2228 or Kvar_2416